196620.5 (emmamglass/PATHGENN): Starch and sucrose metabolism
Organism: Staphylococcus aureus subsp. aureus MW2
12 reactions and 15 genes.
The model file names no subsystems; reactions are grouped by the subsystem or pathway that their identifiers have in BiGG, VMH, KEGG or MetaCyc, so a group may be only a fragment of its pathway.
Identifiers like sam:MW0428 are KEGG genes, often of other species, which seem to stand in for this genome's matching genes.

- TRHL + Protein N-pros-phosphohistidine ⇌ Trehalose 6-phosphate + Protein histidine in the cytosol. rxn11965 (EC 2.7.1.69), encoded by sam:MW0428 or vhl:BME96_14850 or sam:MW1312.
- H2O + Trehalose 6-phosphate ⇌ ALPHA-D-GLUCOSE + 6-O-phosphonato-alpha-D-glucopyranose in the cytosol. Alpha,Alpha-Trehalose-6-Phosphate Phosphoglucohydrolase (EC 3.2.1.122), encoded by sam:MW0429.
- Sucrose + H2O ⇌ FRUCTOSE + ALPHA-D-GLUCOSE in the cytosol. R06088 (EC 3.2.1.20, 3.2.1.26, 3.2.1.48), encoded by sam:MW1965 or dco:SAMEA4475696_1400 or sam:MW1461.
- H2O + Maltose ⇌ 2 ALPHA-D-GLUCOSE in the cytosol. maltose glucohydrolase (EC 3.2.1.20), encoded by dco:SAMEA4475696_1400 or sam:MW1461.
- ATP + FRUCTOSE ⇌ ADP + H+ + 6-O-phosphonato-beta-D-fructofuranose in the cytosol. Hexokinase (EC 2.7.1.1, 2.7.1.4), encoded by sam:MW1964.
- Maltose + Protein N-pros-phosphohistidine ⇌ maltose-6-phosphate + Protein histidine in the cytosol. Protein-N(pai)-phosphohistidine:sugar N(pai)-phosphotransferase (EC 2.7.1.69), encoded by sau:SA2114 or vhl:BME96_14850 or sam:MW1312 or sam:MW0218.
- Sucrose + Protein N-pros-phosphohistidine ⇌ 6-Phosphosucrose + Protein histidine in the cytosol. R06212 (EC 2.7.1.69), encoded by sau:SA0186 or sam:MW2299.
- 6-Phosphosucrose + H2O ⇌ D-glucose-6-phosphate + D-Fructose in the cytosol. Beta-Fructofuranosidase (EC 3.2.1.26), encoded by sam:MW1965.
- UDPglucuronate ⇌ UDPgalacturonate in the cytosol. UDP glucuronic epimerase (EC 5.1.3.6), encoded by deo:CAY53_10930.
- D-Glucoside + H2O ⇌ ROH + D-Glucose in the cytosol. D-Glucoside glucohydrolase (EC 3.2.1.21), encoded by mfol:DXT68_14260.
- CELB + H2O ⇌ 2 beta-D-Glucose in the cytosol. Cellobiose Glucohydrolase (EC 3.2.1.21), encoded by mfol:DXT68_14260.
- beta-D-Glucose 1-phosphate ⇌ beta-D-Glucose 6-phosphate in the cytosol. beta-D-Glucose 1-phosphate 1,6-phosphomutase (EC 5.4.2.6), encoded by fse:DI487_13995.

Genes: sam:MW0428, vhl:BME96_14850, sam:MW1312, sau:SA2114, sam:MW0218, sam:MW1965, dco:SAMEA4475696_1400, sam:MW1461, sam:MW0429, sam:MW1964, sau:SA0186, sam:MW2299, deo:CAY53_10930, mfol:DXT68_14260, fse:DI487_13995